A KEGG organism pathway
Organism: Burkholderia pseudomallei NCTC 13179 (Prokaryotes > Bacteria > Betaproteobacteria > Burkholderia) (part 2 of 3)
Projected from a reference pathway through KEGG orthologs, so not all of it need apply to this organism.

Reaction sequence 18 (genes listed for only part of it):
Step 3: L-Aspartate 4-semialdehyde <=> (2S,4S)-4-Hydroxy-2,3,4,5-tetrahydrodipicolinate. L-Aspartate 4-semialdehyde + Pyruvate <=> (2S,4S)-4-Hydroxy-2,3,4,5-tetrahydrodipicolinate + H2O (R10147, EC 4.3.3.7). Catalysed by 4-hydroxy-tetrahydrodipicolinate synthase: dapA (BBK_1117), dapA (BBK_2700), BBK_566.
Step 4: (2S,4S)-4-Hydroxy-2,3,4,5-tetrahydrodipicolinate <=> 2,3,4,5-Tetrahydrodipicolinate. 2,3,4,5-Tetrahydrodipicolinate + NAD+ + H2O <=> (2S,4S)-4-Hydroxy-2,3,4,5-tetrahydrodipicolinate + NADH + H+ (R04198, EC 1.17.1.8). Catalysed by 4-hydroxy-tetrahydrodipicolinate reductase: dapB (BBK_1981). Alternatively: 2,3,4,5-Tetrahydrodipicolinate + NADP+ + H2O <=> (2S,4S)-4-Hydroxy-2,3,4,5-tetrahydrodipicolinate + NADPH + H+ (R04199, EC 1.17.1.8). Catalysed by 4-hydroxy-tetrahydrodipicolinate reductase: dapB.
Step 5: 2,3,4,5-Tetrahydrodipicolinate <=> LL-2,6-Diaminoheptanedioate. Reaction R07613. No gene is listed for this step.
Step 6: LL-2,6-Diaminoheptanedioate <=> meso-2,6-Diaminoheptanedioate (R02735, EC 5.1.1.7). Catalysed by diaminopimelate epimerase: dapF (BBK_1259).
Step 7: meso-2,6-Diaminoheptanedioate <=> L-Lysine. meso-2,6-Diaminoheptanedioate <=> L-Lysine + CO2 (R00451, EC 4.1.1.20). Catalysed by diaminopimelate decarboxylase: lysA (BBK_1698), BBK_5513, BBK_976.

Reaction sequence 19 (genes listed for only part of it):
Step 1: Ammonia <=> L-Glutamine. ATP + L-Glutamate + Ammonia <=> ADP + Orthophosphate + L-Glutamine (R00253, EC 6.3.1.2). Catalysed by glutamine synthetase: BBK_2621, glnA (BBK_2639), BBK_5676.
Step 2: L-Glutamine <=> Carbamoyl phosphate. 2 ATP + L-Glutamine + HCO3- + H2O <=> 2 ADP + Orthophosphate + L-Glutamate + Carbamoyl phosphate (R00575, EC 6.3.5.5). Catalysed by carbamoyl-phosphate synthase large subunit: carB (BBK_168); carbamoyl-phosphate synthase small subunit: carA (BBK_170).
Step 3: Carbamoyl phosphate <=> L-Citrulline. Carbamoyl phosphate + L-Ornithine <=> Orthophosphate + L-Citrulline (R01398, EC 2.1.3.3). Catalysed by ornithine carbamoyltransferase: argF (BBK_3229), argF (BBK_637).
Step 4: L-Citrulline <=> N-(L-Arginino)succinate. ATP + L-Citrulline + L-Aspartate <=> AMP + Diphosphate + N-(L-Arginino)succinate (R01954, EC 6.3.4.5). Catalysed by argininosuccinate synthase: argG (BBK_1166), argG (BBK_3205).
Step 5: N-(L-Arginino)succinate <=> L-Arginine. N-(L-Arginino)succinate <=> Fumarate + L-Arginine (R01086, EC 4.3.2.1). Catalysed by argininosuccinate lyase: BBK_2745, BBK_3199, argH (BBK_3204), argH (BBK_510).
Step 6: L-Arginine <=> CO2 + Ammonia. Reaction R13308. No gene is listed for this step.

Reaction sequence 20 (genes listed for only part of it):
Step 1: D-Glucose 1-phosphate <=> ADP-glucose. Reaction R00948. No gene is listed for this step.
Step 2: ADP-glucose <=> Amylose. Reaction R02421. No gene is listed for this step.
Step 3: Amylose <=> Starch (R02110, EC 2.4.1.18). Catalysed by 1,4-alpha-glucan branching enzyme: glgB (BBK_119).
Step 4: Starch <=> Maltodextrin. Starch + n H2O <=> (n+1) Maltodextrin (R11261, EC 3.2.1.68). Catalysed by isoamylase: glgX (BBK_120).
Step 5: Maltodextrin <=> 1-alpha-D-[(1->4)-alpha-D-Glucosyl](n-1)-alpha-D-glucopyranoside (R01824, EC 5.4.99.15). Catalysed by (1->4)-alpha-D-glucan 1-alpha-D-glucosylmutase: treY (BBK_123).
Step 6: 1-alpha-D-[(1->4)-alpha-D-Glucosyl](n-1)-alpha-D-glucopyranoside <=> alpha,alpha-Trehalose. 1-alpha-D-[(1->4)-alpha-D-Glucosyl](n-1)-alpha-D-glucopyranoside + H2O <=> alpha,alpha-Trehalose + Maltodextrin (R11256, EC 3.2.1.141). Catalysed by maltooligosyltrehalose trehalohydrolase: treZ (BBK_121).

Reaction sequence 21 (genes listed for only part of it):
Step 1: Dimethylallyl diphosphate + Isopentenyl diphosphate <=> Geranyl diphosphate. Dimethylallyl diphosphate + Isopentenyl diphosphate <=> Diphosphate + Geranyl diphosphate (R01658, EC 2.5.1.1). Catalysed by farnesyl diphosphate synthase: BBK_4489.
Step 2: Geranyl diphosphate + Isopentenyl diphosphate <=> trans,trans-Farnesyl diphosphate. Geranyl diphosphate + Isopentenyl diphosphate <=> Diphosphate + trans,trans-Farnesyl diphosphate (R02003, EC 2.5.1.10). Catalysed by farnesyl diphosphate synthase: BBK_4489.
Step 3: trans,trans-Farnesyl diphosphate + Isopentenyl diphosphate <=> Geranylgeranyl diphosphate. Reaction R02061. No gene is listed for this step.

Further reactions:
trans,trans-Farnesyl diphosphate <=> Presqualene diphosphate. 2 trans,trans-Farnesyl diphosphate <=> Diphosphate + Presqualene diphosphate (R00702, EC 2.5.1.21). Catalysed by farnesyl-diphosphate farnesyltransferase: BBK_5428.
Presqualene diphosphate <=> Squalene. Presqualene diphosphate + NADPH + H+ <=> Diphosphate + Squalene + NADP+ (R02872, EC 2.5.1.21). Catalysed by farnesyl-diphosphate farnesyltransferase: BBK_5428.
3-Oxo-OPC8-CoA <=> OPC6-CoA. OPC6-CoA + Acetyl-CoA <=> CoA + 3-Oxo-OPC8-CoA (R07891, EC 2.3.1.16). Catalysed by acetyl-CoA acyltransferase: BBK_835.
3-Oxo-OPC6-CoA <=> OPC4-CoA. OPC4-CoA + Acetyl-CoA <=> CoA + 3-Oxo-OPC6-CoA (R07895, EC 2.3.1.16). Catalysed by acetyl-CoA acyltransferase: BBK_835.
3-Oxo-OPC4-CoA <=> (+)-7-Isojasmonic acid CoA. (+)-7-Isojasmonic acid CoA + Acetyl-CoA <=> CoA + 3-Oxo-OPC4-CoA (R07899, EC 2.3.1.16). Catalysed by acetyl-CoA acyltransferase: BBK_835.
Geranylgeranyl diphosphate <=> Prephytoene diphosphate. 2 Geranylgeranyl diphosphate <=> Diphosphate + Prephytoene diphosphate (R02065, EC 2.5.1.32). Catalysed by 15-cis-phytoene synthase: hpnD (BBK_2878).
Prephytoene diphosphate <=> 15-cis-Phytoene. Prephytoene diphosphate <=> Diphosphate + 15-cis-Phytoene (R04218, EC 2.5.1.32). Catalysed by 15-cis-phytoene synthase: hpnD.
Acetyl-CoA <=> Acetoacetyl-CoA. 2 Acetyl-CoA <=> CoA + Acetoacetyl-CoA (R00238, EC 2.3.1.16, 2.3.1.9). Catalysed by acetyl-CoA C-acetyltransferase: BBK_1093, BBK_1370, BBK_2921, BBK_3032, BBK_3038; acetyl-CoA acyltransferase: BBK_835.
trans-Anhydromevalonate 5-phosphate <=> Isopentenyl phosphate. trans-Anhydromevalonate 5-phosphate <=> Isopentenyl phosphate + CO2 (R12895, EC 4.1.1.126). Catalysed by flavin prenyltransferase: BBK_1833.
5-Methylphenazine-1-carboxylate <=> Pyocyanine. 5-Methylphenazine-1-carboxylate + NADH + Oxygen <=> Pyocyanine + NAD+ + CO2 + H2O (R11346, EC 1.14.13.218). Catalysed by 5-methylphenazine-1-carboxylate 1-monooxygenase: phzS (BBK_4877).
Chorismate <=> Isochorismate (R01717, EC 5.4.4.2). Catalysed by salicylate biosynthesis isochorismate synthase: BBK_3909.
2-Phosphoglycolate <=> Glycolate. 2-Phosphoglycolate + H2O <=> Glycolate + Orthophosphate (R01334, EC 3.1.3.18). Catalysed by phosphoglycolate phosphatase: gph (BBK_1863), BBK_2503.
Glycolate + Oxygen <=> Glyoxylate + Hydrogen peroxide (R00475, EC 1.1.3.15). Catalysed by glycolate dehydrogenase FAD-linked subunit: BBK_2086; glycolate dehydrogenase FAD-binding subunit: BBK_2085; glycolate dehydrogenase iron-sulfur subunit: BBK_2084.
Hydrogen peroxide <=> Oxygen. 2 Hydrogen peroxide <=> Oxygen + 2 H2O (R00009, EC 1.11.1.6). Catalysed by catalase: BBK_1359, katE (BBK_4990), katB (BBK_6154).
Glyoxylate + L-Glutamate <=> 2-Oxoglutarate + Glycine. Glycine + 2-Oxoglutarate <=> Glyoxylate + L-Glutamate (R00372, EC 2.6.1.-). Catalysed by 2-aminoadipate transaminase: BBK_4077, BBK_432.
Glycine <=> L-Serine. 5,10-Methylenetetrahydrofolate + Glycine + H2O <=> Tetrahydrofolate + L-Serine (R00945, EC 2.1.2.1). Catalysed by glycine hydroxymethyltransferase: BBK_2174, glyA2 (BBK_3944).
Hydroxypyruvate <=> D-Glycerate. D-Glycerate + NAD+ <=> Hydroxypyruvate + NADH + H+ (R01388, EC 1.1.1.81). Catalysed by glyoxylate/hydroxypyruvate/2-ketogluconate reductase: BBK_2494, ghrB (BBK_3077); glyoxylate/hydroxypyruvate reductase: ghrA (BBK_1129).
Hydroxypyruvate <=> D-Glycerate. D-Glycerate + NADP+ <=> Hydroxypyruvate + NADPH + H+ (R01392, EC 1.1.1.79, 1.1.1.81). Catalysed by glyoxylate/hydroxypyruvate/2-ketogluconate reductase: BBK_2494, ghrB; glyoxylate/hydroxypyruvate reductase: ghrA.
Glycine <=> Ammonia. Glycine + Tetrahydrofolate + NAD+ <=> 5,10-Methylenetetrahydrofolate + Ammonia + CO2 + NADH + H+ (R01221, EC 1.4.1.27). Catalysed by glycine cleavage system P protein (glycine dehydrogenase): gcvP (BBK_1501); dihydrolipoyl dehydrogenase: lpdA (BBK_2659), lpdA (BBK_3405), lpdA (BBK_5050); glycine cleavage system T protein (aminomethyltransferase): gcvT (BBK_1503); glycine cleavage system H protein: gcvH (BBK_1502).
Demethylmenaquinol <=> Menaquinol. Demethylmenaquinol + S-Adenosyl-L-methionine <=> Menaquinol + S-Adenosyl-L-homocysteine (R09736, EC 2.1.1.163). Catalysed by demethylmenaquinone methyltransferase / 2-methoxy-6-polyprenyl-1,4-benzoquinol methylase: BBK_848.
3,4-Dihydroxy-L-phenylalanine <=> 4,5-seco-Dopa. 3,4-Dihydroxy-L-phenylalanine + Oxygen <=> 4,5-seco-Dopa (R08836, EC 1.13.11.-). Catalysed by 4,5-DOPA dioxygenase extradiol: BBK_1832.
D-Fructose 6-phosphate <=> D-Mannose 6-phosphate. D-Mannose 6-phosphate <=> D-Fructose 6-phosphate (R00772, EC 5.3.1.8). Catalysed by mannose-1-phosphate guanylyltransferase / mannose-6-phosphate isomerase: BBK_2119, BBK_4566, BBK_880.
D-Mannose 6-phosphate <=> D-Mannose 1-phosphate (R01818, EC 5.4.2.8). Catalysed by phosphomannomutase / phosphoglucomutase: BBK_2278.
D-Mannose 1-phosphate <=> GDP-mannose. GTP + D-Mannose 1-phosphate <=> Diphosphate + GDP-mannose (R00885, EC 2.7.7.13). Catalysed by mannose-1-phosphate guanylyltransferase / mannose-6-phosphate isomerase: BBK_2119, BBK_4566, BBK_880.
L-Galactose <=> L-Galactono-1,4-lactone. L-Galactose + NAD+ <=> L-Galactono-1,4-lactone + NADH + H+ (R07675, EC 1.1.1.122). Catalysed by D-threo-aldose 1-dehydrogenase: pld1 (BBK_3703).
Isopenicillin N <=> Penicillin N (R04147, EC 5.1.1.17). Catalysed by isopenicillin-N epimerase: BBK_3615.
Tetracycline <=> Chlortetracycline. Tetracycline + FADH2 + Cl- + Oxygen + H+ <=> Chlortetracycline + FAD + 2 H2O (R11478, EC 1.14.19.49). Catalysed by tetracycline 7-halogenase / FADH2 O2-dependent halogenase: BBK_4753, BBK_6130.
Uroporphyrinogen III <=> Precorrin 2. 2 S-Adenosyl-L-methionine + Uroporphyrinogen III <=> 2 S-Adenosyl-L-homocysteine + Precorrin 2 (R03194, EC 2.1.1.107). Catalysed by uroporphyrin-III C-methyltransferase: cobA (BBK_556), cobA (BBK_5864); uroporphyrinogen III methyltransferase / synthase: BBK_501.
Anthranilate <=> Anthraniloyl-CoA. ATP + Anthranilate + CoA <=> AMP + Diphosphate + Anthraniloyl-CoA (R00982, EC 6.2.1.32). Catalysed by 2-aminobenzoate-CoA ligase: BBK_5686.
Anthraniloyl-CoA <=> 2-Methylquinolin-4-ol. Anthraniloyl-CoA + 2 Malonyl-CoA <=> 2-Methylquinolin-4-ol + 3 CO2 + 3 CoA (R12049, EC 2.3.1.-). Catalysed by acyl carrier protein: BBK_1539, acpP (BBK_2514).
Indoleglycerol phosphate <=> Indole. Indoleglycerol phosphate <=> Indole + D-Glyceraldehyde 3-phosphate (R02340, EC 4.2.1.20). Catalysed by tryptophan synthase alpha chain: trpA; tryptophan synthase beta chain: trpB.
L-Methionine <=> S-Adenosyl-L-methionine. Orthophosphate + Diphosphate + S-Adenosyl-L-methionine <=> ATP + L-Methionine + H2O (R00177, EC 2.5.1.6). Catalysed by S-adenosylmethionine synthetase: metK (BBK_1257).
(2-Aminobenzoyl)acetyl-CoA <=> (2-Aminobenzoyl)acetate. (2-Aminobenzoyl)acetyl-CoA + H2O <=> (2-Aminobenzoyl)acetate + CoA (R11542, EC 3.1.2.32). Catalysed by 2-aminobenzoylacetyl-CoA thioesterase: BBK_5690.
L-4-Hydroxyphenylglycine + L-Arginine + L-Serine <=> Nocardicin G. 5 ATP + 3 L-4-Hydroxyphenylglycine + L-Arginine + L-Serine + H2O <=> 5 AMP + 5 Diphosphate + Nocardicin G + L-4-Hydroxyphenylglycyl-L-arginine (R10880). Catalysed by MbtH protein: BBK_3210, BBK_3273, mbtH (BBK_5840).
Phosphoenolpyruvate <=> 3-Phosphonopyruvate (R00661, EC 5.4.2.9). Catalysed by phosphoenolpyruvate phosphomutase: aepX (BBK_3881), aepX (BBK_5714).
3-Phosphonopyruvate <=> Phosphonoacetaldehyde. 3-Phosphonopyruvate <=> Phosphonoacetaldehyde + CO2 (R04053, EC 4.1.1.82). Catalysed by phosphonopyruvate decarboxylase: aepY (BBK_3882), aepY (BBK_5713).
Prephenate <=> L-Arogenate. Oxaloacetate + L-Arogenate <=> L-Aspartate + Prephenate (R01731, EC 2.6.1.57). Catalysed by aromatic-amino-acid transaminase: tyrB, BBK_5575.
L-Arogenate <=> L-Phenylalanine. L-Arogenate <=> L-Phenylalanine + H2O + CO2 (R00691, EC 4.2.1.51, 4.2.1.91). Catalysed by cyclohexadienyl dehydratase: pheC; chorismate mutase / prephenate dehydratase: pheA.
3-Dehydroshikimate <=> 3,4-Dihydroxybenzoate. 3-Dehydroshikimate <=> 3,4-Dihydroxybenzoate + H2O (R01627, EC 4.2.1.118). Catalysed by 3-dehydroshikimate dehydratase: BBK_5551.
L-Glutamate + L-Cysteine => gamma-L-Glutamyl-L-cysteine. ATP + L-Glutamate + L-Cysteine <=> ADP + Orthophosphate + gamma-L-Glutamyl-L-cysteine (R00894, EC 6.3.2.2). Catalysed by glutamate---cysteine ligase: gshA (BBK_1027), gshA (BBK_1329).
L-Histidine => Hercynine. L-Histidine + 3 S-Adenosyl-L-methionine + H+ <=> Hercynine + 3 S-Adenosyl-L-homocysteine (R01169, EC 2.1.1.44). Catalysed by L-histidine Nalpha-methyltransferase: BBK_3774.
trans,trans-Farnesyl diphosphate <=> di-trans,poly-cis-Undecaprenyl diphosphate. trans,trans-Farnesyl diphosphate + 8 Isopentenyl diphosphate <=> di-trans,poly-cis-Undecaprenyl diphosphate + 8 Diphosphate (R06447, EC 2.5.1.31). Catalysed by undecaprenyl diphosphate synthase: uppS (BBK_2809).
trans,trans-Farnesyl diphosphate <=> all-trans-Octaprenyl diphosphate. trans,trans-Farnesyl diphosphate + 5 Isopentenyl diphosphate <=> all-trans-Octaprenyl diphosphate + 5 Diphosphate (R09248, EC 2.5.1.90). Catalysed by octaprenyl-diphosphate synthase: BBK_1915.
S-Farnesyl protein <=> Protein C-terminal S-farnesyl-L-cysteine. S-Farnesyl protein + H2O <=> Protein C-terminal S-farnesyl-L-cysteine + Peptide (R09845, EC 3.4.24.84). Catalysed by STE24 endopeptidase: BBK_2465.
Acyl-carrier protein + Malonyl-CoA <=> Malonyl-[acyl-carrier protein]. Malonyl-CoA + Acyl-carrier protein <=> CoA + Malonyl-[acyl-carrier protein] (R01626, EC 2.3.1.39). Catalysed by [acyl-carrier-protein] S-malonyltransferase: BBK_185, fabD (BBK_2512).
Acetyl-CoA <=> Malonyl-CoA. ATP + Acetyl-CoA + HCO3- <=> ADP + Orthophosphate + Malonyl-CoA (R00742, EC 6.4.1.2). Catalysed by acetyl-CoA carboxylase, biotin carboxylase subunit: accC (BBK_1938), accC (BBK_5390); acetyl-CoA carboxylase carboxyl transferase subunit alpha: accA (BBK_2717); acetyl-CoA carboxylase carboxyl transferase subunit beta: accD (BBK_4413); acetyl-CoA carboxylase biotin carboxyl carrier protein: accB (BBK_1939), BBK_5391.
Acetaldehyde <=> Acetate. Acetaldehyde + NAD+ + H2O <=> Acetate + NADH + H+ (R00710, EC 1.2.1.3). Catalysed by aldehyde dehydrogenase (NAD+): BBK_3049, BBK_497.
Acetate <=> Acetyl-CoA. ATP + Acetate + CoA <=> AMP + Diphosphate + Acetyl-CoA (R00235, EC 6.2.1.1). Catalysed by acetyl-CoA synthetase: BBK_138, BBK_3873, acs (BBK_5595).
Propanoyl-CoA + Acetyl-CoA <=> 2-Methylacetoacetyl-CoA. Propanoyl-CoA + Acetyl-CoA <=> CoA + 2-Methylacetoacetyl-CoA (R00927, EC 2.3.1.16). Catalysed by acetyl-CoA acyltransferase: BBK_835.
cis-beta-D-Glucosyl-2-hydroxycinnamate <=> cis-2-Hydroxycinnamate. cis-beta-D-Glucosyl-2-hydroxycinnamate + H2O <=> cis-2-Hydroxycinnamate + D-Glucose (R04998, EC 3.2.1.21). Catalysed by beta-glucosidase: BBK_4315.
Acetaldehyde <=> Acetate. Acetaldehyde + NADP+ + H2O <=> Acetate + NADPH + H+ (R00711, EC 1.2.1.-). Catalysed by aldehyde dehydrogenase: acoD (BBK_1494).
Malonyl-CoA <=> Dodecanoyl-[acyl-carrier protein]. Malonyl-CoA + Acetyl-CoA <=> Dodecanoyl-[acyl-carrier protein] (R11671). Catalysed by 3-oxoacyl-[acyl-carrier protein] reductase: fabG (BBK_2513), BBK_3572, BBK_368, BBK_3724, BBK_498, BBK_5852; enoyl-[acyl-carrier protein] reductase I: fabI (BBK_2754), fabI (BBK_3765); [acyl-carrier-protein] S-malonyltransferase: BBK_185, fabD.
Phosphoenolpyruvate + Glycerone <=> Pyruvate + Glycerone phosphate (R01012, EC 2.7.1.121). Catalysed by phosphoenolpyruvate---glycerone phosphotransferase subunit DhaK: BBK_5460.
Pyruvate <=> Phosphoenolpyruvate. ATP + Pyruvate + H2O <=> AMP + Phosphoenolpyruvate + Orthophosphate (R00199, EC 2.7.9.2). Catalysed by pyruvate, water dikinase: ppsA (BBK_2824).
Pyruvate <=> Phosphoenolpyruvate. ATP + Pyruvate <=> ADP + Phosphoenolpyruvate (R00200, EC 2.7.1.40). Catalysed by pyruvate kinase: pyk (BBK_5318), pyk (BBK_710).
Pyruvate <=> Acetyl-CoA. Pyruvate + CoA + NAD+ <=> Acetyl-CoA + CO2 + NADH + H+ (R00209, EC 1.2.1.104). Catalysed by pyruvate dehydrogenase E1 component: aceE (BBK_2657), aceE (BBK_4430); dihydrolipoyl dehydrogenase: lpdA; pyruvate dehydrogenase E2 component (dihydrolipoyllysine-residue acetyltransferase): aceF (BBK_2658).
Oxaloacetate <=> Phosphoenolpyruvate. GTP + Oxaloacetate <=> GDP + Phosphoenolpyruvate + CO2 (R00431, EC 4.1.1.32). Catalysed by phosphoenolpyruvate carboxykinase (GTP): BBK_197.
Oxaloacetate <=> Phosphoenolpyruvate. ITP + Oxaloacetate <=> IDP + Phosphoenolpyruvate + CO2 (R00726, EC 4.1.1.32). Catalysed by phosphoenolpyruvate carboxykinase (GTP): BBK_197.
4-Coumarate <=> 4-Hydroxystyrene. 4-Coumarate <=> 4-Hydroxystyrene + CO2 (R02952, EC 4.1.1.102). Catalysed by flavin prenyltransferase: BBK_1833.
Sinapyl alcohol <=> Syringyl lignin (R03919, EC 1.11.1.21). Catalysed by catalase-peroxidase: katG (BBK_2063).
L-Tyrosine <=> 3,4-Dihydroxy-L-phenylalanine. L-Tyrosine + Oxygen <=> 3,4-Dihydroxy-L-phenylalanine + H2O (R00731, EC 1.14.18.1). Catalysed by tyrosinase: melO (BBK_4451).
L-Tyrosine <=> 3-(4-Hydroxyphenyl)pyruvate. L-Tyrosine + 2-Oxoglutarate <=> 3-(4-Hydroxyphenyl)pyruvate + L-Glutamate (R00734, EC 2.6.1.57, 2.6.1.9). Catalysed by histidinol-phosphate aminotransferase: hisC, BBK_3208, BBK_3725; aromatic-amino-acid transaminase: tyrB, BBK_5575.
Tyramine <=> Dopamine. Tyramine + Oxygen + NADH + H+ <=> Dopamine + NAD+ + H2O (R02383, EC 1.14.18.1). Catalysed by tyrosinase: melO.
Coniferyl alcohol <=> Guaiacyl lignin (R02596, EC 1.11.1.21). Catalysed by catalase-peroxidase: katG.
4-Coumaryl alcohol <=> p-Hydroxyphenyl lignin (R04007, EC 1.11.1.21). Catalysed by catalase-peroxidase: katG.
Dimethylallyl diphosphate <=> tRNA containing 6-isopentenyladenosine. Dimethylallyl diphosphate + tRNA adenine <=> Diphosphate + tRNA containing 6-isopentenyladenosine (R01122, EC 2.5.1.75). Catalysed by tRNA dimethylallyltransferase: miaA (BBK_2114).
Dimethylallyl diphosphate <=> 1-Hydroxy-2-methyl-2-butenyl 4-diphosphate. Dimethylallyl diphosphate + 2 Oxidized ferredoxin + H2O <=> 1-Hydroxy-2-methyl-2-butenyl 4-diphosphate + 2 Reduced ferredoxin + 2 H+ (R08210, EC 1.17.7.4). Catalysed by 4-hydroxy-3-methylbut-2-en-1-yl diphosphate reductase: ispH.
Menaquinone <=> Menaquinol. Menaquinone + H+ + NADH <=> Menaquinol + NAD+ (R02964, EC 1.6.5.2). Catalysed by NAD(P)H dehydrogenase (quinone): BBK_5381; NAD(P)H dehydrogenase (quinone): wrbA (BBK_12), BBK_1616.
Phenazine-1-carboxylate <=> 1-Hydroxyphenazine. Phenazine-1-carboxylate + NADH + Oxygen + H+ <=> 1-Hydroxyphenazine + NAD+ + CO2 + H2O (R11578, EC 1.14.13.218). Catalysed by 5-methylphenazine-1-carboxylate 1-monooxygenase: phzS.
Isochorismate <=> Salicylate. Isochorismate <=> Salicylate + Pyruvate (R06602, EC 4.2.99.21). Catalysed by isochorismate pyruvate lyase: pchB (BBK_3908).
Phylloquinol <=> Phylloquinone. Phylloquinone + NADH + H+ <=> Phylloquinol + NAD+ (R03816, EC 1.6.5.2). Catalysed by NAD(P)H dehydrogenase (quinone): BBK_5381; NAD(P)H dehydrogenase (quinone): wrbA, BBK_1616.
Diacetyl <=> (S)-Acetoin. Diacetyl + NADH + H+ <=> (S)-Acetoin + NAD+ (R09078, EC 1.1.1.304). Catalysed by meso-butanediol dehydrogenase / (S,S)-butanediol dehydrogenase / diacetyl reductase: BBK_1378.
L-Valine <=> 3-Methyl-2-oxobutanoic acid. L-Valine + Pyruvate <=> 3-Methyl-2-oxobutanoic acid + L-Alanine (R01215, EC 2.6.1.66). Catalysed by alanine-synthesizing transaminase: BBK_2973.
2-Oxoglutarate <=> Succinyl-CoA. 2-Oxoglutarate + CoA + NAD+ <=> Succinyl-CoA + CO2 + NADH + H+ (R08549, EC 1.2.1.105). Catalysed by 2-oxoglutarate dehydrogenase E1 component: sucA (BBK_3407); dihydrolipoyl dehydrogenase: lpdA; 2-oxoglutarate dehydrogenase E2 component (dihydrolipoamide succinyltransferase): sucB (BBK_3406).
L-Glutamate <=> 2-Oxoglutarate. 2 L-Glutamate + NADP+ <=> L-Glutamine + 2-Oxoglutarate + NADPH + H+ (R00114, EC 1.4.1.13). Catalysed by glutamate synthase (NADPH) large chain: BBK_1716; glutamate synthase (NADPH) small chain: gltD (BBK_1717).
L-Glutamate <=> L-Glutamyl 5-phosphate. ATP + L-Glutamate <=> ADP + L-Glutamyl 5-phosphate (R00239, EC 2.7.2.11). Catalysed by glutamate 5-kinase: proB (BBK_1919).
L-Glutamate <=> N-Acetyl-L-glutamate. Acetyl-CoA + L-Glutamate <=> CoA + N-Acetyl-L-glutamate (R00259, EC 2.3.1.1). Catalysed by glutamate N-acetyltransferase / amino-acid N-acetyltransferase: argJ (BBK_1904); amino-acid N-acetyltransferase: argA (BBK_2632).
N-Acetyl-L-glutamate <=> N-Acetyl-L-glutamate 5-phosphate. ATP + N-Acetyl-L-glutamate <=> ADP + N-Acetyl-L-glutamate 5-phosphate (R02649, EC 2.7.2.8). Catalysed by acetylglutamate kinase: argB (BBK_1271).
L-Glutamate + L-Aspartate 4-semialdehyde <=> 2-Oxoglutarate + L-2,4-Diaminobutanoate (R06977, EC 2.6.1.76). Catalysed by diaminobutyrate-2-oxoglutarate transaminase: BBK_4293, BBK_986.
Uroporphyrinogen I <=> Coproporphyrinogen I. Uroporphyrinogen I <=> Coproporphyrinogen I + 4 CO2 (R04972, EC 4.1.1.37). Catalysed by uroporphyrinogen decarboxylase: hemE.
Coproporphyrinogen III <=> Coproporphyrin III. Coproporphyrinogen III + 3 Oxygen <=> Coproporphyrin III + 3 Hydrogen peroxide (R04178, EC 1.3.3.15). Catalysed by protoporphyrinogen/coproporphyrinogen III oxidase: BBK_5826.
Protoporphyrin <=> Magnesium protoporphyrin. ATP + Protoporphyrin + Magnesium cation + H2O <=> ADP + Orthophosphate + Magnesium protoporphyrin + 2 H+ (R03877, EC 6.6.1.1). Catalysed by magnesium chelatase subunit I: BBK_3253.
Heme <=> Heme O. Heme + H2O + trans,trans-Farnesyl diphosphate <=> Heme O + Diphosphate (R07411, EC 2.5.1.141). Catalysed by heme o synthase: cyoE (BBK_1001).
Heme O <=> Heme A. Heme O + H2O + 2 Acceptor <=> Heme A + 2 Reduced acceptor (R07412, EC 1.17.99.9). Catalysed by heme a synthase: BBK_1002.
Heme <=> Biliverdin-IX-delta. Heme + 3 Reduced acceptor + 3 Oxygen <=> Biliverdin-IX-delta + CO + Fe2+ + 3 Acceptor + 3 H2O (R11816, EC 1.14.99.58). Catalysed by heme oxygenase (biliverdin-IX-beta and delta-forming): BBK_1583.
3-Phospho-D-glycerate <=> 3-Phospho-D-glyceroyl phosphate. ATP + 3-Phospho-D-glycerate <=> ADP + 3-Phospho-D-glyceroyl phosphate (R01512, EC 2.7.2.3). Catalysed by phosphoglycerate kinase: BBK_711.
3-Phospho-D-glycerate <=> 3-Phosphonooxypyruvate. 3-Phospho-D-glycerate + NAD+ <=> 3-Phosphonooxypyruvate + NADH + H+ (R01513, EC 1.1.1.95). Catalysed by D-3-phosphoglycerate dehydrogenase / 2-oxoglutarate reductase: BBK_1308, BBK_277.
L-Serine <=> Pyruvate. L-Serine <=> Pyruvate + Ammonia (R00220, EC 4.3.1.17, 4.3.1.19). Catalysed by L-serine dehydratase: BBK_1499, BBK_3979; threonine dehydratase: psdht (BBK_2865), ilvA (BBK_5825), ilvA (BBK_852).
L-Serine <=> O-Phospho-L-serine. O-Phospho-L-serine + H2O <=> L-Serine + Orthophosphate (R00582, EC 3.1.3.3). Catalysed by phosphoserine phosphatase: serB (BBK_3041), BBK_5260.
O-Phospho-L-serine <=> 3-Phosphonooxypyruvate. O-Phospho-L-serine + 2-Oxoglutarate <=> 3-Phosphonooxypyruvate + L-Glutamate (R04173, EC 2.6.1.52). Catalysed by phosphoserine aminotransferase: serC (BBK_2427), serC (BBK_2741).
L-Cystathionine <=> L-Homocysteine. L-Cystathionine + H2O <=> L-Homocysteine + Ammonia + Pyruvate (R01286, EC 4.4.1.13). Catalysed by cysteine-S-conjugate beta-lyase: metC (BBK_3040).
L-Homocysteine <=> L-Methionine. 5-Methyltetrahydrofolate + L-Homocysteine <=> Tetrahydrofolate + L-Methionine (R00946, EC 2.1.1.13). Catalysed by 5-methyltetrahydrofolate--homocysteine methyltransferase: BBK_1079, metH (BBK_1080).
2-(2'-Methylthio)ethylmalic acid <=> 3-(2'-Methylthio)ethylmalic acid (R08620, EC 4.2.1.170). Catalysed by 3-isopropylmalate/(R)-2-methylmalate dehydratase large subunit: leuC.
2-Oxo-5-methylthiopentanoic acid <=> Homomethionine. 2-Oxo-5-methylthiopentanoic acid + L-Amino acid <=> Homomethionine + 2-Oxo acid (R08622, EC 2.6.1.-). Catalysed by branched-chain amino acid aminotransferase: ilvE.
L-Homocysteine <=> L-Methionine. 5-Methyltetrahydropteroyltri-L-glutamate + L-Homocysteine <=> Tetrahydropteroyltri-L-glutamate + L-Methionine (R04405, EC 2.1.1.14). Catalysed by 5-methyltetrahydropteroyltriglutamate--homocysteine methyltransferase: metE (BBK_2399).
D-Glycerate <=> 2-Phospho-D-glycerate. D-Glycerate + ATP <=> 2-Phospho-D-glycerate + ADP (R08572, EC 2.7.1.165). Catalysed by glycerate 2-kinase: BBK_2894, BBK_5317.
2-Phospho-D-glycerate <=> Phosphoenolpyruvate. 2-Phospho-D-glycerate <=> Phosphoenolpyruvate + H2O (R00658, EC 4.2.1.11). Catalysed by enolase 1/2/3: eno (BBK_2688).
2-Phospho-D-glycerate <=> 3-Phospho-D-glycerate (R01518, EC 5.4.2.11). Catalysed by 2,3-bisphosphoglycerate-dependent phosphoglycerate mutase: gpmA (BBK_1020); 2,3-bisphosphoglycerate-dependent phosphoglycerate mutase: BBK_2022.
Ammonia <=> Carbamoyl phosphate. ATP + Ammonia + HCO3- <=> ADP + Carbamoyl phosphate + H2O (R00150, EC 2.7.2.2). Catalysed by carbamate kinase: arcC (BBK_3230).
Ammonia <=> L-Glutamine. L-Glutamine + H2O <=> L-Glutamate + Ammonia (R00256, EC 3.5.1.2, 6.3.5.5). Catalysed by glutaminase: glsA (BBK_3863); carbamoyl-phosphate synthase large subunit: carB; carbamoyl-phosphate synthase small subunit: carA.
L-Proline <=> (S)-1-Pyrroline-5-carboxylate. L-Proline + NAD+ <=> (S)-1-Pyrroline-5-carboxylate + NADH + H+ (R01248, EC 1.5.1.2). Catalysed by pyrroline-5-carboxylate reductase: proC (BBK_2082).
L-Proline <=> (S)-1-Pyrroline-5-carboxylate. L-Proline + NADP+ <=> (S)-1-Pyrroline-5-carboxylate + NADPH + H+ (R01251, EC 1.5.1.2). Catalysed by pyrroline-5-carboxylate reductase: proC.
L-Proline <=> (S)-1-Pyrroline-5-carboxylate. L-Proline + Quinone <=> (S)-1-Pyrroline-5-carboxylate + Hydroquinone (R01253, EC 1.5.5.2). Catalysed by RHH-type transcriptional regulator, proline utilization regulon repressor / proline dehydrogenase / delta 1-pyrroline-5-carboxylate dehydrogenase: BBK_1475.
ATP + Glycerol <=> ADP + sn-Glycerol 3-phosphate (R00847, EC 2.7.1.30). Catalysed by glycerol kinase: glpK (BBK_798).
ATP + Glycerone <=> ADP + Glycerone phosphate (R01011, EC 2.7.1.29). Catalysed by triose/dihydroxyacetone kinase / FAD-AMP lyase (cyclizing): dak (BBK_3113).
Links 1-Acylglycerol and Glycerol. 1-Acylglycerol + H2O <=> Glycerol + Fatty acid (R01351, EC 3.1.1.23). Catalysed by acylglycerol lipase: BBK_2442.
Links D-Glyceraldehyde and D-Glycerate. D-Glyceraldehyde + NAD+ + H2O <=> D-Glycerate + NADH + H+ (R01752, EC 1.2.1.3). Catalysed by aldehyde dehydrogenase (NAD+): BBK_3049, BBK_497.
Links Triacylglycerol and 1,2-Diacyl-sn-glycerol. Triacylglycerol + H2O <=> 1,2-Diacyl-sn-glycerol + Fatty acid (R02250, EC 3.1.1.3). Catalysed by triacylglycerol lipase: lipA (BBK_4463), lip (BBK_5103).
CDP-diacylglycerol <=> Phosphatidylserine. CDP-diacylglycerol + L-Serine <=> CMP + Phosphatidylserine (R01800, EC 2.7.8.8). Catalysed by CDP-diacylglycerol---serine O-phosphatidyltransferase: pssA (BBK_334).
Phosphatidylserine <=> Phosphatidylethanolamine. Phosphatidylserine <=> Phosphatidylethanolamine + CO2 (R02055, EC 4.1.1.65). Catalysed by phosphatidylserine decarboxylase: BBK_335, BBK_5040.
Phosphatidate <=> CDP-diacylglycerol. CTP + Phosphatidate <=> Diphosphate + CDP-diacylglycerol (R01799, EC 2.7.7.41). Catalysed by phosphatidate cytidylyltransferase: BBK_2810.
Phosphatidate <=> 1-Acyl-sn-glycerol 3-phosphate. Phosphatidate + CoA <=> 1-Acyl-sn-glycerol 3-phosphate + Acyl-CoA (R02241, EC 2.3.1.51). Catalysed by 1-acyl-sn-glycerol-3-phosphate acyltransferase: BBK_2245, BBK_820.
Phosphatidylcholine <=> 1,2-Diacyl-sn-glycerol. Phosphatidylcholine + H2O <=> 1,2-Diacyl-sn-glycerol + Choline phosphate (R01312, EC 3.1.4.3). Catalysed by phospholipase C: BBK_1125, BBK_2553, BBK_3373, BBK_5201, BBK_5785.
1,2-Diacyl-sn-glycerol <=> Phosphatidate. ATP + 1,2-Diacyl-sn-glycerol <=> ADP + Phosphatidate (R02240, EC 2.7.1.107). Catalysed by diacylglycerol kinase (ATP): BBK_345.

This pathway is Biosynthesis of secondary metabolites - Burkholderia pseudomallei NCTC 13179.
KEGG pathway bpk01110
